Pathway: Metabolic pathways - Paralcaligenes sp. KSB-10 (part 4 of 8)
KEGG pathway park01100
Organism: Paralcaligenes sp. KSB-10 (Prokaryotes > Bacteria > Betaproteobacteria > Paralcaligenes)
The steps and any description are KEGG's general ones. This genome's genes are matched to them by orthology.

KDO2-lipid A biosynthesis, Raetz pathway, LpxL-LpxM type (module M00060, partly present)
3) UDP-3-O-(3-hydroxytetradecanoyl)-D-glucosamine <=> UDP-2,3-bis(3-hydroxytetradecanoyl)glucosamine. UDP-3-O-(3-hydroxytetradecanoyl)-D-glucosamine + (3R)-3-Hydroxytetradecanoyl-[acyl-carrier protein] <=> UDP-2,3-bis(3-hydroxytetradecanoyl)glucosamine + Acyl-carrier protein (R04550, EC 2.3.1.191). Catalysed by UDP-3-O-[3-hydroxymyristoyl] glucosamine N-acyltransferase: lpxD (LSG25_02980).
4) UDP-2,3-bis(3-hydroxytetradecanoyl)glucosamine <=> Lipid X. UDP-2,3-bis(3-hydroxytetradecanoyl)glucosamine + H2O <=> UMP + Lipid X (R04549, EC 3.6.1.54). Catalysed by UDP-2,3-diacylglucosamine hydrolase: LSG25_06795.
5) UDP-2,3-bis(3-hydroxytetradecanoyl)glucosamine + Lipid X <=> Lipid A disaccharide. UDP-2,3-bis(3-hydroxytetradecanoyl)glucosamine + Lipid X <=> UDP + Lipid A disaccharide (R04606, EC 2.4.1.182). Catalysed by lipid-A-disaccharide synthase: lpxB (LSG25_02965).
6) Lipid A disaccharide <=> 2,3,2'3'-Tetrakis(3-hydroxytetradecanoyl)-D-glucosaminyl-1,6-beta-D-glucosamine 1,4'-bisphosphate. ATP + Lipid A disaccharide <=> ADP + 2,3,2'3'-Tetrakis(3-hydroxytetradecanoyl)-D-glucosaminyl-1,6-beta-D-glucosamine 1,4'-bisphosphate (R04657, EC 2.7.1.130). Catalysed by tetraacyldisaccharide 4'-kinase: lpxK (LSG25_00820).
7) 2,3,2'3'-Tetrakis(3-hydroxytetradecanoyl)-D-glucosaminyl-1,6-beta-D-glucosamine 1,4'-bisphosphate <=> 3-Deoxy-D-manno-octulosonyl-lipid IV(A). 2,3,2'3'-Tetrakis(3-hydroxytetradecanoyl)-D-glucosaminyl-1,6-beta-D-glucosamine 1,4'-bisphosphate + CMP-3-deoxy-D-manno-octulosonate <=> 3-Deoxy-D-manno-octulosonyl-lipid IV(A) + CMP (R04658, EC 2.4.99.12). Catalysed by 3-deoxy-D-manno-octulosonic-acid transferase: LSG25_14185.
8) 3-Deoxy-D-manno-octulosonyl-lipid IV(A) <=> KDO2-lipid IVA. 3-Deoxy-D-manno-octulosonyl-lipid IV(A) + CMP-3-deoxy-D-manno-octulosonate <=> KDO2-lipid IVA + CMP (R05074, EC 2.4.99.13). Catalysed by 3-deoxy-D-manno-octulosonic-acid transferase: LSG25_14185.
9) KDO2-lipid IVA <=> Lauroyl-KDO2-lipid IV(A). Dodecanoyl-[acyl-carrier protein] + KDO2-lipid IVA <=> Lauroyl-KDO2-lipid IV(A) + Acyl-carrier protein (R05146, EC 2.3.1.241). Catalysed by Kdo2-lipid IVA lauroyltransferase/acyltransferase: LSG25_01055, LSG25_17570, LSG25_17575.
10) Lauroyl-KDO2-lipid IV(A) <=> KDO2-lipid A. Reaction R05075. No gene is listed for this step.

Methionine biosynthesis, aspartate => homoserine => methionine (module M00017, partly present)
1) L-Aspartate <=> 4-Phospho-L-aspartate. Reaction R00480 (LSG25_06760), as in step 1 of module M00016.
2) 4-Phospho-L-aspartate <=> L-Aspartate 4-semialdehyde. Reaction R02291 (asd), as in step 2 of module M00016.
3) L-Aspartate 4-semialdehyde <=> L-Homoserine. Reaction R01773 (LSG25_08520), as in step 3 of module M00018. Alternatively: Reaction R01775 (LSG25_08520), as in step 3 of module M00018.
4) L-Homoserine <=> O-Succinyl-L-homoserine. Succinyl-CoA + L-Homoserine <=> CoA + O-Succinyl-L-homoserine (R01777, EC 2.3.1.46). Catalysed by homoserine O-acetyltransferase/O-succinyltransferase: LSG25_18265.
5) O-Succinyl-L-homoserine <=> L-Cystathionine. Reaction R03260. No gene is listed for this step.
6) From the product of step 3: L-Homoserine <=> O-Phospho-L-homoserine. Reaction R01771 (LSG25_03590), as in step 4 of module M00018.
7) O-Phospho-L-homoserine <=> L-Cystathionine. Reaction R13363. No gene is listed for this step.
8) L-Cystathionine <=> L-Homocysteine. L-Cystathionine + H2O <=> L-Homocysteine + Ammonia + Pyruvate (R01286, EC 4.4.1.13). Catalysed by cysteine-S-conjugate beta-lyase: metC (LSG25_15265), metC (LSG25_18660).
9) L-Homocysteine <=> L-Methionine. 5-Methyltetrahydrofolate + L-Homocysteine <=> Tetrahydrofolate + L-Methionine (R00946, EC 2.1.1.13). Catalysed by 5-methyltetrahydrofolate--homocysteine methyltransferase: metH (LSG25_18435). Alternatively: 5-Methyltetrahydropteroyltri-L-glutamate + L-Homocysteine <=> Tetrahydropteroyltri-L-glutamate + L-Methionine (R04405, EC 2.1.1.14). Catalysed by 5-methyltetrahydropteroyltriglutamate--homocysteine methyltransferase: metE (LSG25_03830).

Photorespiration (module M00532, partly present)
1) D-Ribulose 1,5-bisphosphate <=> 2-Phosphoglycolate + 3-Phospho-D-glycerate. Reaction R03140. No gene is listed for this step.
2) 2-Phosphoglycolate <=> Glycolate. 2-Phosphoglycolate + H2O <=> Glycolate + Orthophosphate (R01334, EC 3.1.3.18). Catalysed by phosphoglycolate phosphatase: LSG25_06565, LSG25_17670.
3) Glycolate + Oxygen <=> Glyoxylate + Hydrogen peroxide (R00475, EC 1.1.3.15). Catalysed by glycolate dehydrogenase FAD-linked subunit: LSG25_00205; glycolate dehydrogenase FAD-binding subunit: glcE (LSG25_00210); glycolate dehydrogenase iron-sulfur subunit: glcF (LSG25_00215).
4) Hydrogen peroxide => Oxygen. 2 Hydrogen peroxide <=> Oxygen + 2 H2O (R00009, EC 1.11.1.6). Catalysed by catalase: LSG25_16005.
5) From the product of step 3: Glyoxylate + L-Glutamate <=> 2-Oxoglutarate + Glycine. Glycine + 2-Oxoglutarate <=> Glyoxylate + L-Glutamate (R00372, EC 2.6.1.44, 2.6.1.-). Catalysed by alanine-glyoxylate transaminase / serine-glyoxylate transaminase / serine-pyruvate transaminase: LSG25_05880; 2-aminoadipate transaminase: LSG25_17140.
  Alternative to step 5: Glyoxylate <=> Glycine. L-Alanine + Glyoxylate <=> Pyruvate + Glycine (R00369, EC 2.6.1.44, 2.6.1.-). Catalysed by alanine-glyoxylate transaminase / serine-glyoxylate transaminase / serine-pyruvate transaminase: LSG25_05880; 2-aminoadipate transaminase: LSG25_17140.
6) Glycine <=> L-Serine. 5,10-Methylenetetrahydrofolate + Glycine + H2O <=> Tetrahydrofolate + L-Serine (R00945, EC 2.1.2.1). Catalysed by glycine hydroxymethyltransferase: LSG25_11765.
7) L-Serine + Glyoxylate <=> Hydroxypyruvate + Glycine (R00588, EC 2.6.1.45). Catalysed by alanine-glyoxylate transaminase / serine-glyoxylate transaminase / serine-pyruvate transaminase: LSG25_05880.
8) Hydroxypyruvate <=> D-Glycerate. D-Glycerate + NAD+ <=> Hydroxypyruvate + NADH + H+ (R01388, EC 1.1.1.29, 1.1.1.81). Catalysed by glycerate dehydrogenase: LSG25_02225; glyoxylate/hydroxypyruvate reductase: LSG25_00095. Alternatively: D-Glycerate + NADP+ <=> Hydroxypyruvate + NADPH + H+ (R01392, EC 1.1.1.79, 1.1.1.81). Catalysed by glyoxylate/hydroxypyruvate reductase: LSG25_00095.
9) D-Glycerate <=> 3-Phospho-D-glycerate. Reaction R01514. No gene is listed for this step.
10) From the product of step 7: Glycine <=> Ammonia. Reaction R01221 (gcvP, lpdA, LSG25_03115, gcvT, gcvH), as in step 4 of module M00621.

Pimeloyl-ACP biosynthesis, BioC-BioH pathway, malonyl-ACP => pimeloyl-ACP (module M00572, partly present)
1) Malonyl-[acyl-carrier protein] <=> Malonyl-[acp] methyl ester. S-Adenosyl-L-methionine + Malonyl-[acyl-carrier protein] <=> S-Adenosyl-L-homocysteine + Malonyl-[acp] methyl ester (R09543, EC 2.1.1.197). Catalysed by malonyl-CoA O-methyltransferase: LSG25_12465.
2) Malonyl-[acp] methyl ester <=> 3-Ketoglutaryl-[acp] methyl ester. Malonyl-[acp] methyl ester + Malonyl-[acyl-carrier protein] <=> 3-Ketoglutaryl-[acp] methyl ester + CO2 + Acyl-carrier protein (R10115, EC 2.3.1.179). Catalysed by 3-oxoacyl-[acyl-carrier-protein] synthase II: fabF.
3) 3-Ketoglutaryl-[acp] methyl ester <=> 3-Hydroxyglutaryl-[acp] methyl ester. 3-Ketoglutaryl-[acp] methyl ester + NADPH + H+ <=> 3-Hydroxyglutaryl-[acp] methyl ester + NADP+ (R10116, EC 1.1.1.100). Catalysed by 3-oxoacyl-[acyl-carrier protein] reductase: LSG25_03455, LSG25_04830, LSG25_05985, fabG, LSG25_10695, LSG25_17720.
4) 3-Hydroxyglutaryl-[acp] methyl ester <=> Enoylglutaryl-[acp] methyl ester. 3-Hydroxyglutaryl-[acp] methyl ester <=> Enoylglutaryl-[acp] methyl ester + H2O (R10117, EC 4.2.1.59). Catalysed by 3-hydroxyacyl-[acyl-carrier-protein] dehydratase: fabZ.
5) Enoylglutaryl-[acp] methyl ester <=> Glutaryl-[acp] methyl ester. Enoylglutaryl-[acp] methyl ester + NADPH + H+ <=> Glutaryl-[acp] methyl ester + NADP+ (R10118, EC 1.3.1.10). Catalysed by enoyl-[acyl-carrier protein] reductase I: fabI.
6) Glutaryl-[acp] methyl ester <=> 3-Ketopimeloyl-[acp] methyl ester. Glutaryl-[acp] methyl ester + Malonyl-[acyl-carrier protein] <=> 3-Ketopimeloyl-[acp] methyl ester + CO2 + Acyl-carrier protein (R10119, EC 2.3.1.179). Catalysed by 3-oxoacyl-[acyl-carrier-protein] synthase II: fabF.
7) 3-Ketopimeloyl-[acp] methyl ester <=> 3-Hydroxypimeloyl-[acp] methyl ester. 3-Ketopimeloyl-[acp] methyl ester + NADPH + H+ <=> 3-Hydroxypimeloyl-[acp] methyl ester + NADP+ (R10120, EC 1.1.1.100). Catalysed by 3-oxoacyl-[acyl-carrier protein] reductase: LSG25_03455, LSG25_04830, LSG25_05985, fabG, LSG25_10695, LSG25_17720.
8) 3-Hydroxypimeloyl-[acp] methyl ester <=> Enoylpimeloyl-[acp] methyl ester. 3-Hydroxypimeloyl-[acp] methyl ester <=> Enoylpimeloyl-[acp] methyl ester + H2O (R10121, EC 4.2.1.59). Catalysed by 3-hydroxyacyl-[acyl-carrier-protein] dehydratase: fabZ.
9) Enoylpimeloyl-[acp] methyl ester <=> Pimeloyl-[acyl-carrier protein] methyl ester. Enoylpimeloyl-[acp] methyl ester + NADPH + H+ <=> Pimeloyl-[acyl-carrier protein] methyl ester + NADP+ (R10122, EC 1.3.1.10). Catalysed by enoyl-[acyl-carrier protein] reductase I: fabI.
10) Pimeloyl-[acyl-carrier protein] methyl ester <=> Pimeloyl-[acyl-carrier protein]. Reaction R09725. No gene is listed for this step.

Riboflavin biosynthesis, plants and bacteria, GTP => riboflavin/FMN/FAD (module M00125, partly present)
1) GTP <=> 2,5-Diamino-6-(5-phospho-D-ribosylamino)pyrimidin-4(3H)-one. GTP + 4 H2O <=> Formate + 2,5-Diamino-6-(5-phospho-D-ribosylamino)pyrimidin-4(3H)-one + 2 Orthophosphate (R00425, EC 3.5.4.25). Catalysed by GTP cyclohydrolase II: ribA (LSG25_01675); 3,4-dihydroxy 2-butanone 4-phosphate synthase / GTP cyclohydrolase II: ribB (LSG25_19535).
2) 2,5-Diamino-6-(5-phospho-D-ribosylamino)pyrimidin-4(3H)-one <=> 5-Amino-6-(5'-phosphoribosylamino)uracil. 2,5-Diamino-6-(5-phospho-D-ribosylamino)pyrimidin-4(3H)-one + H2O <=> 5-Amino-6-(5'-phosphoribosylamino)uracil + Ammonia (R03459, EC 3.5.4.26). Catalysed by diaminohydroxyphosphoribosylaminopyrimidine deaminase / 5-amino-6-(5-phosphoribosylamino)uracil reductase: ribD (LSG25_11755).
3) 5-Amino-6-(5'-phosphoribosylamino)uracil <=> 5-Amino-6-(5'-phospho-D-ribitylamino)uracil. 5-Amino-6-(5'-phospho-D-ribitylamino)uracil + NADP+ <=> 5-Amino-6-(5'-phosphoribosylamino)uracil + NADPH + H+ (R03458, EC 1.1.1.193). Catalysed by diaminohydroxyphosphoribosylaminopyrimidine deaminase / 5-amino-6-(5-phosphoribosylamino)uracil reductase: ribD.
4) 5-Amino-6-(5'-phospho-D-ribitylamino)uracil <=> 5-Amino-6-(1-D-ribitylamino)uracil. Reaction R07280. No gene is listed for this step.
5) New starting compound: D-Ribulose 5-phosphate <=> L-3,4-Dihydroxybutan-2-one 4-phosphate. D-Ribulose 5-phosphate <=> L-3,4-Dihydroxybutan-2-one 4-phosphate + Formate (R07281, EC 4.1.99.12). Catalysed by 3,4-dihydroxy 2-butanone 4-phosphate synthase / GTP cyclohydrolase II: ribB.
6) 5-Amino-6-(1-D-ribitylamino)uracil + L-3,4-Dihydroxybutan-2-one 4-phosphate <=> 6,7-Dimethyl-8-(D-ribityl)lumazine. 5-Amino-6-(1-D-ribitylamino)uracil + L-3,4-Dihydroxybutan-2-one 4-phosphate <=> 6,7-Dimethyl-8-(D-ribityl)lumazine + 2 H2O + Orthophosphate (R04457, EC 2.5.1.78). Catalysed by 6,7-dimethyl-8-ribityllumazine synthase: LSG25_08700, ribH (LSG25_19540).
7) 6,7-Dimethyl-8-(D-ribityl)lumazine <=> Riboflavin. 2 6,7-Dimethyl-8-(D-ribityl)lumazine <=> Riboflavin + 5-Amino-6-(1-D-ribitylamino)uracil (R00066, EC 2.5.1.9). Catalysed by riboflavin synthase: LSG25_11750.
8) Riboflavin <=> FMN. ATP + Riboflavin <=> ADP + FMN (R00549, EC 2.7.1.26). Catalysed by riboflavin kinase / FMN adenylyltransferase: LSG25_00945.
9) FMN <=> FAD. ATP + FMN <=> Diphosphate + FAD (R00161, EC 2.7.7.2). Catalysed by riboflavin kinase / FMN adenylyltransferase: LSG25_00945.

Leucine degradation, leucine => acetoacetate + acetyl-CoA (module M00036, partly present)
1) L-Leucine <=> 4-Methyl-2-oxopentanoate. L-Leucine + 2-Oxoglutarate <=> 4-Methyl-2-oxopentanoate + L-Glutamate (R01090, EC 2.6.1.42). Catalysed by branched-chain amino acid aminotransferase: LSG25_10350.
2) 4-Methyl-2-oxopentanoate + Enzyme N6-(lipoyl)lysine => [Dihydrolipoyllysine-residue (2-methylpropanoyl)transferase] S-(3-methylbutanoyl)dihydrolipoyllysine. 4-Methyl-2-oxopentanoate + Thiamin diphosphate <=> 3-Methyl-1-hydroxybutyl-ThPP + CO2 (R07601, EC 1.2.4.4). Catalysed by 2-oxoisovalerate dehydrogenase E1 component subunit alpha: LSG25_01395; 2-oxoisovalerate dehydrogenase E1 component subunit beta: LSG25_01400. Then: 3-Methyl-1-hydroxybutyl-ThPP + Enzyme N6-(lipoyl)lysine <=> [Dihydrolipoyllysine-residue (2-methylpropanoyl)transferase] S-(3-methylbutanoyl)dihydrolipoyllysine + Thiamin diphosphate (R07602, EC 1.2.4.4). Catalysed by 2-oxoisovalerate dehydrogenase E1 component subunit alpha: LSG25_01395; 2-oxoisovalerate dehydrogenase E1 component subunit beta: LSG25_01400.
3) [Dihydrolipoyllysine-residue (2-methylpropanoyl)transferase] S-(3-methylbutanoyl)dihydrolipoyllysine <=> 3-Methylbutanoyl-CoA + Enzyme N6-(dihydrolipoyl)lysine. 3-Methylbutanoyl-CoA + Enzyme N6-(dihydrolipoyl)lysine <=> CoA + [Dihydrolipoyllysine-residue (2-methylpropanoyl)transferase] S-(3-methylbutanoyl)dihydrolipoyllysine (R04097, EC 2.3.1.168). Catalysed by 2-oxoisovalerate dehydrogenase E2 component (dihydrolipoyl transacylase): LSG25_01405.
4) Enzyme N6-(dihydrolipoyl)lysine <=> Enzyme N6-(lipoyl)lysine. Reaction R07618 (lpdA, LSG25_03115), as in step 6 of module M00009.
5) From the product of step 3: 3-Methylbutanoyl-CoA <=> 3-Methylcrotonyl-CoA. 3-Methylbutanoyl-CoA + FAD <=> 3-Methylcrotonyl-CoA + FADH2 (R04095, EC 1.3.8.4, 1.3.8.7). Catalysed by acyl-CoA dehydrogenase: LSG25_00355, LSG25_02080, LSG25_07075, LSG25_11660, LSG25_12030; isovaleryl-CoA dehydrogenase: LSG25_15285.
6) 3-Methylcrotonyl-CoA <=> 3-Methylglutaconyl-CoA. ATP + 3-Methylcrotonyl-CoA + HCO3- <=> ADP + Orthophosphate + 3-Methylglutaconyl-CoA (R04138, EC 6.4.1.4). Catalysed by 3-methylcrotonyl-CoA carboxylase alpha subunit: LSG25_15305, LSG25_19785; 3-methylcrotonyl-CoA carboxylase beta subunit: LSG25_15300.
7) 3-Methylglutaconyl-CoA <=> (S)-3-Hydroxy-3-methylglutaryl-CoA. Reaction R02085. No gene is listed for this step.
8) (S)-3-Hydroxy-3-methylglutaryl-CoA <=> Acetoacetate. (S)-3-Hydroxy-3-methylglutaryl-CoA <=> Acetyl-CoA + Acetoacetate (R01360, EC 4.1.3.4). Catalysed by hydroxymethylglutaryl-CoA lyase: LSG25_00405, LSG25_12510, LSG25_14945, LSG25_19750.

C5 isoprenoid biosynthesis, non-mevalonate pathway (module M00096, partly present)
1) D-Glyceraldehyde 3-phosphate + Pyruvate <=> 1-Deoxy-D-xylulose 5-phosphate. Pyruvate + D-Glyceraldehyde 3-phosphate <=> 1-Deoxy-D-xylulose 5-phosphate + CO2 (R05636, EC 2.2.1.7). Catalysed by 1-deoxy-D-xylulose-5-phosphate synthase: dxs (LSG25_08585).
2) 1-Deoxy-D-xylulose 5-phosphate <=> 2-C-Methyl-D-erythritol 4-phosphate. 2-C-Methyl-D-erythritol 4-phosphate + NADP+ <=> 1-Deoxy-D-xylulose 5-phosphate + NADPH + H+ (R05688, EC 1.1.1.267). Catalysed by 1-deoxy-D-xylulose-5-phosphate reductoisomerase: LSG25_03000.
3) 2-C-Methyl-D-erythritol 4-phosphate <=> 4-(Cytidine 5'-diphospho)-2-C-methyl-D-erythritol. 2-C-Methyl-D-erythritol 4-phosphate + CTP <=> 4-(Cytidine 5'-diphospho)-2-C-methyl-D-erythritol + Diphosphate (R05633, EC 2.7.7.60). Catalysed by 2-C-methyl-D-erythritol 4-phosphate cytidylyltransferase: ispD (LSG25_09705).
4) 4-(Cytidine 5'-diphospho)-2-C-methyl-D-erythritol <=> 2-Phospho-4-(cytidine 5'-diphospho)-2-C-methyl-D-erythritol. 4-(Cytidine 5'-diphospho)-2-C-methyl-D-erythritol + ATP <=> 2-Phospho-4-(cytidine 5'-diphospho)-2-C-methyl-D-erythritol + ADP (R05634, EC 2.7.1.148). Catalysed by 4-diphosphocytidyl-2-C-methyl-D-erythritol kinase: ispE (LSG25_19385).
5) 2-Phospho-4-(cytidine 5'-diphospho)-2-C-methyl-D-erythritol <=> 2-C-Methyl-D-erythritol 2,4-cyclodiphosphate. 2-Phospho-4-(cytidine 5'-diphospho)-2-C-methyl-D-erythritol <=> 2-C-Methyl-D-erythritol 2,4-cyclodiphosphate + CMP (R05637, EC 4.6.1.12). Catalysed by 2-C-methyl-D-erythritol 2,4-cyclodiphosphate synthase: ispF (LSG25_09700).
6) 2-C-Methyl-D-erythritol 2,4-cyclodiphosphate <=> 1-Hydroxy-2-methyl-2-butenyl 4-diphosphate. 2-C-Methyl-D-erythritol 2,4-cyclodiphosphate + 2 Reduced ferredoxin <=> 1-Hydroxy-2-methyl-2-butenyl 4-diphosphate + H2O + 2 Oxidized ferredoxin (R08689, EC 1.17.7.1). Catalysed by (E)-4-hydroxy-3-methylbut-2-enyl-diphosphate synthase: ispG (LSG25_04210). Alternatively: 1-Hydroxy-2-methyl-2-butenyl 4-diphosphate + H2O + Oxidized flavodoxin <=> 2-C-Methyl-D-erythritol 2,4-cyclodiphosphate + Reduced flavodoxin (R10859, EC 1.17.7.3). Catalysed by (E)-4-hydroxy-3-methylbut-2-enyl-diphosphate synthase: ispG.
7) 1-Hydroxy-2-methyl-2-butenyl 4-diphosphate <=> Isopentenyl diphosphate. 1-Hydroxy-2-methyl-2-butenyl 4-diphosphate + 2 Reduced ferredoxin + 2 H+ <=> Isopentenyl diphosphate + 2 Oxidized ferredoxin + H2O (R05884, EC 1.17.7.4). Catalysed by 4-hydroxy-3-methylbut-2-en-1-yl diphosphate reductase: ispH (LSG25_06140).
8) Isopentenyl diphosphate <=> Dimethylallyl diphosphate. Reaction R01123. No gene is listed for this step.

Phenylacetate degradation, phenylaxetate => acetyl-CoA/succinyl-CoA (module M00878, partly present)
1) Phenylacetic acid <=> Phenylacetyl-CoA. ATP + Phenylacetic acid + CoA <=> AMP + Diphosphate + Phenylacetyl-CoA (R02539, EC 6.2.1.30). Catalysed by phenylacetate-CoA ligase: paaF (LSG25_04410).
2) Phenylacetyl-CoA <=> 2-(1,2-Epoxy-1,2-dihydrophenyl)acetyl-CoA. Phenylacetyl-CoA + Oxygen + NADPH + H+ <=> 2-(1,2-Epoxy-1,2-dihydrophenyl)acetyl-CoA + H2O + NADP+ (R09838, EC 1.14.13.149). Catalysed by ring-1,2-phenylacetyl-CoA epoxidase subunit PaaA: paaA (LSG25_04450); ring-1,2-phenylacetyl-CoA epoxidase subunit PaaB: paaB (LSG25_04445); ring-1,2-phenylacetyl-CoA epoxidase subunit PaaC: paaC (LSG25_04440); ring-1,2-phenylacetyl-CoA epoxidase subunit PaaD: paaJ (LSG25_04435); ring-1,2-phenylacetyl-CoA epoxidase subunit PaaE: paaK (LSG25_04430).
3) 2-(1,2-Epoxy-1,2-dihydrophenyl)acetyl-CoA <=> 2-Oxepin-2(3H)-ylideneacetyl-CoA (R09837, EC 5.3.3.18). Catalysed by 2-(1,2-epoxy-1,2-dihydrophenyl)acetyl-CoA isomerase: paaG (LSG25_04420), LSG25_16825.
4) 2-Oxepin-2(3H)-ylideneacetyl-CoA <=> 3-Oxo-5,6-dehydrosuberyl-CoA semialdehyde. Reaction R09836. No gene is listed for this step.
5) 3-Oxo-5,6-dehydrosuberyl-CoA semialdehyde <=> 3-Oxo-5,6-dehydrosuberyl-CoA. Reaction R09820. No gene is listed for this step.
6) 3-Oxo-5,6-dehydrosuberyl-CoA <=> 5-Carboxy-2-pentenoyl-CoA. 3-Oxo-5,6-dehydrosuberyl-CoA + CoA <=> 5-Carboxy-2-pentenoyl-CoA + Acetyl-CoA (R09839, EC 2.3.1.223). Catalysed by 2-(1,2-epoxy-1,2-dihydrophenyl)acetyl-CoA isomerase: paaG, LSG25_16825.
7) 5-Carboxy-2-pentenoyl-CoA <=> (3S)-3-Hydroxyadipyl-CoA. 5-Carboxy-2-pentenoyl-CoA + H2O <=> (3S)-3-Hydroxyadipyl-CoA (R06942, EC 4.2.1.17). Catalysed by enoyl-CoA hydratase: LSG25_18095.
8) (3S)-3-Hydroxyadipyl-CoA <=> 3-Oxoadipyl-CoA. (3S)-3-Hydroxyadipyl-CoA + NAD+ <=> 3-Oxoadipyl-CoA + NADH + H+ (R06941, EC 1.1.1.157). Catalysed by 3-hydroxybutyryl-CoA dehydrogenase: LSG25_14305, LSG25_18210.
9) 3-Oxoadipyl-CoA <=> Succinyl-CoA. Succinyl-CoA + Acetyl-CoA <=> CoA + 3-Oxoadipyl-CoA (R00829, EC 2.3.1.16). Catalysed by acetyl-CoA acyltransferase: LSG25_17335.

NAD biosynthesis, tryptophan => quinolinate => NAD (module M00912, partly present)
1) L-Tryptophan <=> L-Formylkynurenine. L-Tryptophan + Oxygen <=> L-Formylkynurenine (R00678, EC 1.13.11.11). Catalysed by tryptophan 2,3-dioxygenase: kynA (LSG25_01530).
2) L-Formylkynurenine <=> L-Kynurenine. L-Formylkynurenine + H2O <=> Formate + L-Kynurenine (R01959, EC 3.5.1.9). Catalysed by arylformamidase: LSG25_01950, LSG25_17235; arylformamidase: kynB (LSG25_06155).
3) L-Kynurenine <=> 3-Hydroxy-L-kynurenine. Reaction R01960. No gene is listed for this step.
4) 3-Hydroxy-L-kynurenine <=> 3-Hydroxyanthranilate. 3-Hydroxy-L-kynurenine + H2O <=> 3-Hydroxyanthranilate + L-Alanine (R02668, EC 3.7.1.3). Catalysed by kynureninase: kynU (LSG25_03650).
5) 3-Hydroxyanthranilate <=> 2-Amino-3-carboxymuconate semialdehyde. 3-Hydroxyanthranilate + Oxygen <=> 2-Amino-3-carboxymuconate semialdehyde (R02665, EC 1.13.11.6). Catalysed by 3-hydroxyanthranilate 3,4-dioxygenase: LSG25_19435.
6) 2-Amino-3-carboxymuconate semialdehyde <=> Quinolinate. Quinolinate + H2O <=> 2-Amino-3-carboxymuconate semialdehyde (R04293). Non-enzymatic.
7) Quinolinate <=> Nicotinate D-ribonucleotide. Reaction R03348 (nadC), as in step 3 of module M00115.
8) Nicotinate D-ribonucleotide <=> Deamino-NAD+. Reaction R03005 (nadD), as in step 4 of module M00115.
9) Deamino-NAD+ <=> NAD+. Reaction R00189 (nadE), as in step 5 of module M00115.

De novo pyrimidine biosynthesis, glutamine (+ PRPP) => UMP (module M00051, partly present)
1) L-Glutamine <=> Carbamoyl phosphate. 2 ATP + L-Glutamine + HCO3- + H2O <=> 2 ADP + Orthophosphate + L-Glutamate + Carbamoyl phosphate (R00575, EC 6.3.5.5). Catalysed by carbamoyl-phosphate synthase large subunit: carB (LSG25_07545); carbamoyl-phosphate synthase small subunit: carA (LSG25_07550).
2) Carbamoyl phosphate <=> N-Carbamoyl-L-aspartate. Carbamoyl phosphate + L-Aspartate <=> Orthophosphate + N-Carbamoyl-L-aspartate (R01397, EC 2.1.3.2). Catalysed by aspartate carbamoyltransferase catalytic subunit: LSG25_03895.
3) N-Carbamoyl-L-aspartate <=> (S)-Dihydroorotate. (S)-Dihydroorotate + H2O <=> N-Carbamoyl-L-aspartate (R01993, EC 3.5.2.3). Catalysed by dihydroorotase: pyrC (LSG25_08165), LSG25_14795.
4) (S)-Dihydroorotate <=> Orotate. (S)-Dihydroorotate + Quinone <=> Orotate + Hydroquinone (R01868, EC 1.3.5.2). Catalysed by dihydroorotate dehydrogenase: LSG25_10300.
5) Orotate + 5-Phospho-alpha-D-ribose 1-diphosphate <=> Orotidine 5'-phosphate. Orotidine 5'-phosphate + Diphosphate <=> Orotate + 5-Phospho-alpha-D-ribose 1-diphosphate (R01870, EC 2.4.2.10). Catalysed by orotate phosphoribosyltransferase: pyrE (LSG25_12205).
6) Orotidine 5'-phosphate <=> UMP. Orotidine 5'-phosphate <=> UMP + CO2 (R00965, EC 4.1.1.23). Catalysed by orotidine-5'-phosphate decarboxylase: pyrF (LSG25_19565).

Tryptophan metabolism, tryptophan => kynurenine => 2-aminomuconate (module M00038, partly present)
1) L-Tryptophan <=> L-Formylkynurenine. Reaction R00678 (kynA), as in step 1 of module M00912.
2) L-Formylkynurenine <=> L-Kynurenine. Reaction R01959 (LSG25_01950, LSG25_17235, kynB), as in step 2 of module M00912.
3) L-Kynurenine <=> 3-Hydroxy-L-kynurenine. Reaction R01960. No gene is listed for this step.
4) 3-Hydroxy-L-kynurenine <=> 3-Hydroxyanthranilate. Reaction R02668 (kynU), as in step 4 of module M00912.
5) 3-Hydroxyanthranilate <=> 2-Amino-3-carboxymuconate semialdehyde. Reaction R02665 (LSG25_19435), as in step 5 of module M00912.
6) 2-Amino-3-carboxymuconate semialdehyde <=> 2-Aminomuconate semialdehyde. 2-Amino-3-carboxymuconate semialdehyde <=> 2-Aminomuconate semialdehyde + CO2 (R04323, EC 4.1.1.45). Catalysed by aminocarboxymuconate-semialdehyde decarboxylase: LSG25_19430.
7) 2-Aminomuconate semialdehyde <=> 2-Aminomuconate. 2-Aminomuconate semialdehyde + NAD+ + H2O <=> 2-Aminomuconate + H+ + NADH (R03889, EC 1.2.1.32). Catalysed by aminomuconate-semialdehyde/2-hydroxymuconate-6-semialdehyde dehydrogenase: LSG25_19445.

Pyridoxal phosphate biosynthesis, erythrose-4P => pyridoxal-P (module M00124, partly present)
1) D-Erythrose 4-phosphate <=> 4-Phospho-D-erythronate. D-Erythrose 4-phosphate + NAD+ + H2O <=> 4-Phospho-D-erythronate + NADH + H+ (R01825, EC 1.2.1.72). Catalysed by D-erythrose 4-phosphate dehydrogenase: LSG25_02250.
2) 4-Phospho-D-erythronate <=> 2-Oxo-3-hydroxy-4-phosphobutanoate. Reaction R04210. No gene is listed for this step.
3) 2-Oxo-3-hydroxy-4-phosphobutanoate <=> O-Phospho-4-hydroxy-L-threonine. O-Phospho-4-hydroxy-L-threonine + 2-Oxoglutarate <=> 2-Oxo-3-hydroxy-4-phosphobutanoate + L-Glutamate (R05085, EC 2.6.1.52). Catalysed by phosphoserine aminotransferase: serC.
4) O-Phospho-4-hydroxy-L-threonine <=> 2-Amino-3-oxo-4-phosphonooxybutyrate. O-Phospho-4-hydroxy-L-threonine + NAD+ <=> 2-Amino-3-oxo-4-phosphonooxybutyrate + NADH + H+ (R05681, EC 1.1.1.262). Catalysed by 4-hydroxythreonine-4-phosphate dehydrogenase: pdxA (LSG25_08545), LSG25_14250.
5) 2-Amino-3-oxo-4-phosphonooxybutyrate <=> 3-Amino-2-oxopropyl phosphate. 2-Amino-3-oxo-4-phosphonooxybutyrate <=> 3-Amino-2-oxopropyl phosphate + CO2 (R07406, EC 1.1.1.262). Catalysed by 4-hydroxythreonine-4-phosphate dehydrogenase: pdxA, LSG25_14250.
6) 3-Amino-2-oxopropyl phosphate <=> Pyridoxine phosphate. 3-Amino-2-oxopropyl phosphate + 1-Deoxy-D-xylulose 5-phosphate <=> Pyridoxine phosphate + Orthophosphate + 2 H2O (R05838, EC 2.6.99.2). Catalysed by pyridoxine 5-phosphate synthase: LSG25_03135.
7) Pyridoxine phosphate <=> Pyridoxal phosphate. Pyridoxine phosphate + Oxygen <=> Hydrogen peroxide + Pyridoxal phosphate (R00278, EC 1.4.3.5). Catalysed by pyridoxamine 5'-phosphate oxidase: pdxH (LSG25_10535).

Thiamine biosynthesis, prokaryotes, AIR (+ DXP/glycine) => TMP/TPP (module M00895, partly present)
1) Sulfur-carrier protein <=> Adenylyl-[sulfur-carrier protein]. Reaction R07459. No gene is listed for this step.
2) Adenylyl-[sulfur-carrier protein] <=> Thiocarboxy-[sulfur-carrier protein]. Reaction R07461. No gene is listed for this step.
3) New starting compound: Glycine <=> Iminoglycine. Glycine + Oxygen <=> Iminoglycine + Hydrogen peroxide (R07463, EC 1.4.3.19). Catalysed by glycine oxidase: LSG25_08820.
4) 1-Deoxy-D-xylulose 5-phosphate + Iminoglycine + Thiocarboxy-[sulfur-carrier protein] <=> 2-[(2R,5Z)-2-Carboxy-4-methylthiazol-5(2H)-ylidene]ethyl phosphate. 1-Deoxy-D-xylulose 5-phosphate + Iminoglycine + Thiocarboxy-[sulfur-carrier protein] <=> 2-[(2R,5Z)-2-Carboxy-4-methylthiazol-5(2H)-ylidene]ethyl phosphate + Sulfur-carrier protein + 2 H2O (R10247, EC 2.8.1.10). Catalysed by thiazole synthase: LSG25_08830.
5) 2-[(2R,5Z)-2-Carboxy-4-methylthiazol-5(2H)-ylidene]ethyl phosphate <=> 2-(2-Carboxy-4-methylthiazol-5-yl)ethyl phosphate. Reaction R09977. No gene is listed for this step.
6) New starting compound: Aminoimidazole ribotide <=> 4-Amino-2-methyl-5-(phosphooxymethyl)pyrimidine. Aminoimidazole ribotide + S-Adenosyl-L-methionine <=> 4-Amino-2-methyl-5-(phosphooxymethyl)pyrimidine + 5'-Deoxyadenosine + L-Methionine + Formate + CO (R03472, EC 4.1.99.17). Catalysed by phosphomethylpyrimidine synthase: thiC (LSG25_12105).
7) 4-Amino-2-methyl-5-(phosphooxymethyl)pyrimidine <=> 4-Amino-5-hydroxymethyl-2-methylpyrimidine diphosphate. ATP + 4-Amino-2-methyl-5-(phosphooxymethyl)pyrimidine <=> ADP + 4-Amino-5-hydroxymethyl-2-methylpyrimidine diphosphate (R04509, EC 2.7.4.7). Catalysed by hydroxymethylpyrimidine/phosphomethylpyrimidine kinase: LSG25_12005, thiD (LSG25_18325).
8) 4-Amino-5-hydroxymethyl-2-methylpyrimidine diphosphate + 2-(2-Carboxy-4-methylthiazol-5-yl)ethyl phosphate <=> Thiamin monophosphate. 4-Amino-5-hydroxymethyl-2-methylpyrimidine diphosphate + 2-(2-Carboxy-4-methylthiazol-5-yl)ethyl phosphate <=> Thiamin monophosphate + Diphosphate + CO2 (R10712, EC 2.5.1.3). Catalysed by thiamine-phosphate pyrophosphorylase: thiE (LSG25_12010).
9) Thiamin monophosphate <=> Thiamin diphosphate. ATP + Thiamin monophosphate <=> ADP + Thiamin diphosphate (R00617, EC 2.7.4.16). Catalysed by thiamine-monophosphate kinase: thiL (LSG25_19550).

Pyrimidine degradation, uracil => beta-alanine, thymine => 3-aminoisobutanoate (module M00046, partly present)
1) Uracil <=> 5,6-Dihydrouracil. Reaction R00978 or R00977. No gene is listed for this step.
2) 5,6-Dihydrouracil <=> 3-Ureidopropionate. 5,6-Dihydrouracil + H2O <=> 3-Ureidopropionate (R02269, EC 3.5.2.2). Catalysed by dihydropyrimidinase: hydA (LSG25_09310), LSG25_13565, LSG25_16940.
3) 3-Ureidopropionate <=> beta-Alanine. 3-Ureidopropionate + H2O <=> beta-Alanine + CO2 + Ammonia (R00905, EC 3.5.1.6). Catalysed by beta-ureidopropionase / N-carbamoyl-L-amino-acid hydrolase: LSG25_13550, LSG25_16495.
4) New starting compound: Thymine <=> (R)-5,6-Dihydrothymine. Reaction R01415 or R11026. No gene is listed for this step.
5) (R)-5,6-Dihydrothymine <=> (R)-3-Ureidoisobutyrate. (R)-5,6-Dihydrothymine + H2O <=> (R)-3-Ureidoisobutyrate (R03055, EC 3.5.2.2). Catalysed by dihydropyrimidinase: hydA, LSG25_13565, LSG25_16940.
6) (R)-3-Ureidoisobutyrate <=> (R)-3-Amino-2-methylpropanoate. (R)-3-Ureidoisobutyrate + H2O <=> (R)-3-Amino-2-methylpropanoate + CO2 + Ammonia (R04666, EC 3.5.1.6). Catalysed by beta-ureidopropionase / N-carbamoyl-L-amino-acid hydrolase: LSG25_13550, LSG25_16495.

Glucuronate degradation, glucuronate => pyruvate + glyceraldehyde-3P (module M00061, partly present)
1) D-Glucuronate <=> D-Fructuronate. Reaction R01482. No gene is listed for this step.
2) D-Fructuronate <=> D-Mannonate. D-Mannonate + NAD+ <=> D-Fructuronate + NADH + H+ (R02454, EC 1.1.1.57). Catalysed by fructuronate reductase: LSG25_14315.
3) D-Mannonate <=> 2-Dehydro-3-deoxy-D-gluconate. D-Mannonate <=> 2-Dehydro-3-deoxy-D-gluconate + H2O (R05606, EC 4.2.1.8). Catalysed by mannonate dehydratase: LSG25_09015, uxuA (LSG25_14310).
4) 2-Dehydro-3-deoxy-D-gluconate <=> 2-Dehydro-3-deoxy-6-phospho-D-gluconate. ATP + 2-Dehydro-3-deoxy-D-gluconate <=> ADP + 2-Dehydro-3-deoxy-6-phospho-D-gluconate (R01541, EC 2.7.1.45). Catalysed by 2-dehydro-3-deoxygluconokinase: LSG25_09320.
5) 2-Dehydro-3-deoxy-6-phospho-D-gluconate <=> Pyruvate + D-Glyceraldehyde 3-phosphate. Reaction R05605 (LSG25_09285), as in step 4 of module M00008.

Pantothenate biosynthesis, valine/L-aspartate => pantothenate (module M00119, partly present)
1) L-Valine <=> 3-Methyl-2-oxobutanoic acid. Reaction R01214 (LSG25_10350), as in step 5 of module M00019.
2) 3-Methyl-2-oxobutanoic acid <=> 2-Dehydropantoate. 5,10-Methylenetetrahydrofolate + 3-Methyl-2-oxobutanoic acid + H2O <=> Tetrahydrofolate + 2-Dehydropantoate (R01226, EC 2.1.2.11). Catalysed by 3-methyl-2-oxobutanoate hydroxymethyltransferase: panB (LSG25_12910).
3) 2-Dehydropantoate <=> (R)-Pantoate. (R)-Pantoate + NADP+ <=> 2-Dehydropantoate + NADPH + H+ (R02472, EC 1.1.1.169). Catalysed by 2-dehydropantoate 2-reductase: LSG25_08915, LSG25_13475.
4) New starting compound: L-Aspartate <=> beta-Alanine. Reaction R00489. No gene is listed for this step.
5) (R)-Pantoate + beta-Alanine <=> Pantothenate. ATP + (R)-Pantoate + beta-Alanine <=> AMP + Diphosphate + Pantothenate (R02473, EC 6.3.2.1). Catalysed by pantoate--beta-alanine ligase: panC (LSG25_18460).

Galactonate degradation, De Ley-Doudoroff pathway, galactonate => glycerate-3P (module M00552, partly present)
1) D-Galactonate <=> 2-Dehydro-3-deoxy-D-galactonate. Reaction R03033. No gene is listed for this step.
2) 2-Dehydro-3-deoxy-D-galactonate <=> 2-Dehydro-3-deoxy-6-phospho-D-galactonate. ATP + 2-Dehydro-3-deoxy-D-galactonate <=> ADP + 2-Dehydro-3-deoxy-6-phospho-D-galactonate (R03387, EC 2.7.1.58). Catalysed by 2-dehydro-3-deoxygalactonokinase: LSG25_03495.
3) 2-Dehydro-3-deoxy-6-phospho-D-galactonate <=> D-Glyceraldehyde 3-phosphate. 2-Dehydro-3-deoxy-6-phospho-D-galactonate <=> Pyruvate + D-Glyceraldehyde 3-phosphate (R01064, EC 4.1.2.21). Catalysed by 2-dehydro-3-deoxyphosphogalactonate aldolase: LSG25_03490.
4) D-Glyceraldehyde 3-phosphate <=> 3-Phospho-D-glyceroyl phosphate. Reaction R01061 (gap), as in step 5 of module M00003.
5) 3-Phospho-D-glyceroyl phosphate <=> 3-Phospho-D-glycerate. Reaction R01512 (LSG25_10710), as in step 4 of module M00003.

Ketone body biosynthesis, acetyl-CoA => acetoacetate/3-hydroxybutyrate/acetone (module M00088, partly present)
1) Acetyl-CoA <=> Acetoacetyl-CoA. Reaction R00238 (LSG25_03175, LSG25_05975, LSG25_15295, LSG25_15385, LSG25_17335), as in step 28 of module M00087.
2) Acetoacetyl-CoA + Acetyl-CoA <=> (S)-3-Hydroxy-3-methylglutaryl-CoA. Reaction R01978. No gene is listed for this step.
3) (S)-3-Hydroxy-3-methylglutaryl-CoA <=> Acetoacetate + Acetyl-CoA. Reaction R01360 (LSG25_00405, LSG25_12510, LSG25_14945, LSG25_19750), as in step 8 of module M00036.
